A KEGG organism pathway
Organism: Pantoea sp. SOD02 (Prokaryotes > Bacteria > Enterobacteria > Pantoea)
Genes are placed on KEGG's reference pathway by orthology. The organism may not use every step.
Only part of this genome's gene assignments is listed here.

## Reaction sequence 1
1) Phosphatidate => CDP-diacylglycerol. CTP + Phosphatidate <=> Diphosphate + CDP-diacylglycerol (R01799, EC 2.7.7.41). Catalysed by phosphatidate cytidylyltransferase: cdsA (NR302_04070).
2) CDP-diacylglycerol => Phosphatidylserine. CDP-diacylglycerol + L-Serine <=> CMP + Phosphatidylserine (R01800, EC 2.7.8.8). Catalysed by CDP-diacylglycerol---serine O-phosphatidyltransferase: pssA (NR302_14635).
3) Phosphatidylserine => Phosphatidylethanolamine. Phosphatidylserine <=> Phosphatidylethanolamine + CO2 (R02055, EC 4.1.1.65). Catalysed by phosphatidylserine decarboxylase: asd (NR302_17315).

## Further reactions
- 1,2-Diacyl-sn-glycerol => Phosphatidate. ATP + 1,2-Diacyl-sn-glycerol <=> ADP + Phosphatidate (R02240, EC 2.7.1.107). Catalysed by diacylglycerol kinase (ATP): NR302_01550.
- Phosphatidylcholine => 1-Acyl-sn-glycero-3-phosphocholine. Phosphatidylcholine + H2O <=> 1-Acyl-sn-glycero-3-phosphocholine + Fatty acid (R01315, EC 3.1.1.4). Catalysed by phospholipase A1/A2: pldA (NR302_00890).
- Phosphatidylcholine => 2-Acyl-sn-glycero-3-phosphocholine. Phosphatidylcholine + H2O <=> 2-Acyl-sn-glycero-3-phosphocholine + Fatty acid (R01316, EC 3.1.1.32). Catalysed by phospholipase A1/A2: pldA.
- sn-Glycero-3-phosphocholine => sn-Glycerol 3-phosphate + Choline. sn-Glycero-3-phosphocholine + H2O <=> Choline + sn-Glycerol 3-phosphate (R01030, EC 3.1.4.46). Catalysed by glycerophosphoryl diester phosphodiesterase: ugpQ (NR302_01455).
- sn-Glycerol 3-phosphate <=> Glycerone phosphate. sn-Glycerol 3-phosphate + NAD+ <=> Glycerone phosphate + NADH + H+ (R00842, EC 1.1.1.94). Catalysed by glycerol-3-phosphate dehydrogenase (NAD(P)+): gpsA (NR302_18960).
- sn-Glycerol 3-phosphate <=> Glycerone phosphate. sn-Glycerol 3-phosphate + NADP+ <=> Glycerone phosphate + NADPH + H+ (R00844, EC 1.1.1.94). Catalysed by glycerol-3-phosphate dehydrogenase (NAD(P)+): gpsA.
- sn-Glycerol 3-phosphate => 1-Acyl-sn-glycerol 3-phosphate. sn-Glycerol 3-phosphate + Acyl-CoA <=> 1-Acyl-sn-glycerol 3-phosphate + CoA (R00851, EC 2.3.1.15). Catalysed by glycerol-3-phosphate O-acyltransferase: plsB (NR302_01545).
- sn-Glycerol 3-phosphate => 1-Acyl-sn-glycerol 3-phosphate. Acyl phosphate + sn-Glycerol 3-phosphate <=> 1-Acyl-sn-glycerol 3-phosphate + Orthophosphate (R12241, EC 2.3.1.275). Catalysed by acyl phosphate:glycerol-3-phosphate acyltransferase: plsY (NR302_16375).
- Phosphatidylserine => 2-Acyl-sn-glycero-3-phosphoserine. Phosphatidylserine + H2O <=> 2-Acyl-sn-glycero-3-phosphoserine + Fatty acid (R04034, EC 3.1.1.32). Catalysed by phospholipase A1/A2: pldA.
- Phosphatidylethanolamine => 1-Acyl-sn-glycero-3-phosphoethanolamine. Phosphatidylethanolamine + H2O <=> 1-Acyl-sn-glycero-3-phosphoethanolamine + Fatty acid (R02053, EC 3.1.1.4). Catalysed by phospholipase A1/A2: pldA.
- sn-Glycero-3-phosphoethanolamine => Ethanolamine + sn-Glycerol 3-phosphate. sn-Glycero-3-phosphoethanolamine + H2O <=> Ethanolamine + sn-Glycerol 3-phosphate (R01470, EC 3.1.4.46). Catalysed by glycerophosphoryl diester phosphodiesterase: ugpQ.
- Phosphatidylethanolamine => 2-Acyl-sn-glycero-3-phosphoethanolamine. Phosphatidylethanolamine + H2O <=> 2-Acyl-sn-glycero-3-phosphoethanolamine + Fatty acid (R02054, EC 3.1.1.32). Catalysed by phospholipase A1/A2: pldA.
- 2-Acyl-sn-glycero-3-phosphoethanolamine => Phosphatidylethanolamine. Acyl-[acyl-carrier protein] + 2-Acyl-sn-glycero-3-phosphoethanolamine <=> Acyl-carrier protein + Phosphatidylethanolamine (R04864, EC 2.3.1.40). Catalysed by acyl-[acyl-carrier-protein]-phospholipid O-acyltransferase / long-chain-fatty-acid--[acyl-carrier-protein] ligase: aas (NR302_15220).
- CDP-diacylglycerol => Phosphatidate. CDP-diacylglycerol + H2O <=> CMP + Phosphatidate (R01797, EC 3.6.1.26). Catalysed by CDP-diacylglycerol pyrophosphatase: NR302_18915.
- CDP-diacylglycerol => Phosphatidylglycerophosphate. CDP-diacylglycerol + sn-Glycerol 3-phosphate <=> CMP + Phosphatidylglycerophosphate (R01801, EC 2.7.8.5). Catalysed by CDP-diacylglycerol---glycerol-3-phosphate 3-phosphatidyltransferase: pgsA (NR302_07300).
- Phosphatidylglycerophosphate => Phosphatidylglycerol. Phosphatidylglycerophosphate + H2O <=> Phosphatidylglycerol + Orthophosphate (R02029, EC 3.1.3.27). Catalysed by phosphatidylglycerophosphatase B: pgpB (NR302_10245); phosphatidylglycerophosphatase C: yfhb (NR302_14225).
- Phosphatidylglycerol => Cardiolipin. 2 Phosphatidylglycerol <=> Cardiolipin + Glycerol (R07390, EC 2.7.8.-). Catalysed by cardiolipin synthase A/B: clsB (NR302_06170), cls (NR302_10390).

## Other genes on the map
- pldB (NR302_00910): lysophospholipase [K01048; EC 3.1.1.5]

The pathway described above: Glycerophospholipid metabolism - Pantoea sp. SOD02
KEGG pathway panz00564
Class: Metabolism > Lipid metabolism

## Modules complete in this genome
- Phosphatidylethanolamine (PE) biosynthesis, PA => PS => PE (M00093)
